One subsystem of CG (cumbof/muODE), a genome-scale metabolic model of an organism or community that the file does not name: 21 reactions and 4 genes.

1. ATP:2'-deoxy-5-hydroxymethylcytidine-5'-diphosphate phosphotransferase, EC 2.7.4.6
   ATP + 2'-Deoxy-5-hydroxymethylcytidine-5'-diphosphate ⇌ ADP + 2'-Deoxy-5-hydroxymethylcytidine-5'-triphosphate  (cytosol)
   Genes: CP102272_1_4751
   KEGG R00139; MetaNetX MNXR106405

2. ATP:UDP phosphotransferase, EC 2.7.4.6
   ATP + UDP ⇌ ADP + UTP  (cytosol)
   Genes: CP102272_1_4751
   KEGG R00156; MetaNetX MNXR101935

3. Anaerobic Uridine desoxribonucleotide-triphosphate reductase, EC 1.1.98.6
   H+ + Formate + UTP → H2O + CO2 + dUTP  (cytosol)
   Genes: CP102272_1_4222

4. ATP:dUDP phosphotransferase, EC 2.7.4.6
   ATP + dUDP ⇌ ADP + dUTP  (cytosol)
   Genes: CP102272_1_4751
   KEGG R02331; MetaNetX MNXR101938

5. ATP:GDP phosphotransferase, EC 2.7.4.6
   ATP + GDP ⇌ ADP + GTP  (cytosol)
   Genes: CP102272_1_4751
   KEGG R00330; MetaNetX MNXR96119

6. ATP:nucleoside-diphosphate phosphotransferase, EC 2.7.4.6
   ATP + NDP ⇌ ADP + NTP  (cytosol)
   Genes: CP102272_1_4751
   KEGG R00331; MetaNetX MNXR106478

7. ATP:CDP phosphotransferase, EC 2.7.4.6
   ATP + CDP ⇌ ADP + CTP  (cytosol)
   Genes: CP102272_1_4751
   KEGG R00570; MetaNetX MNXR101936

8. Anaerobic Cytosine desoxribonucleotide-triphosphate reductase, EC 1.1.98.6
   H+ + Formate + CTP → H2O + CO2 + dCTP  (cytosol)
   Genes: CP102272_1_4222

9. ATP:dCDP phosphotransferase, EC 2.7.4.6
   ATP + dCDP ⇌ ADP + dCTP  (cytosol)
   Genes: CP102272_1_4751
   KEGG R02326; MetaNetX MNXR101939

10. ATP:IDP phosphotransferase, EC 2.7.4.6
   ATP + IDP ⇌ ADP + ITP  (cytosol)
   Genes: CP102272_1_4751
   KEGG R00722; MetaNetX MNXR101941

11. ATP:dTDP phosphotransferase, EC 2.7.4.6
   ATP + dTDP ⇌ ADP + TTP  (cytosol)
   Genes: CP102272_1_4751
   KEGG R02093; MetaNetX MNXR101937

12. ATP:dIDP phosphotransferase, EC 2.7.4.6
   ATP + dIDP ⇌ ADP + dITP  (cytosol)
   Genes: CP102272_1_4751
   KEGG R03530; MetaNetX MNXR101934

13. Anaerobic Adenosine desoxribonucleotide-triphosphate reductase, EC 1.1.98.6
   H+ + ATP + Formate → H2O + CO2 + dATP  (cytosol)
   Genes: CP102272_1_4222

14. ATP:dADP phosphotransferase, EC 2.7.4.6
   ATP + dADP ⇌ ADP + dATP  (cytosol)
   Genes: CP102272_1_4751
   KEGG R01137; MetaNetX MNXR101940

15. Anaerobic Guanine desoxribonucleotide-triphosphate reductase, EC 1.1.98.6
   H+ + Formate + GTP → H2O + CO2 + dGTP  (cytosol)
   Genes: CP102272_1_4222

16. ATP:dGDP phosphotransferase, EC 2.7.4.6
   ATP + dGDP ⇌ ADP + dGTP  (cytosol)
   Genes: CP102272_1_4751
   KEGG R01857; MetaNetX MNXR96118

17. 2'-Deoxyadenosine 5'-diphosphate:oxidized-thioredoxin 2'-oxidoreductase, EC 1.17.4.1
   ADP + trdrd → H2O + dADP + trdox  (cytosol)
   Genes: CP102272_1_428 and CP102272_1_429
   KEGG R02017; MetaNetX MNXR104060

18. 2'-Deoxyribonucleoside diphosphate:oxidized-thioredoxin 2'-oxidoreductase, EC 1.17.4.1
   H2O + trdox + 2'-Deoxyribonucleoside diphosphate ⇌ trdrd + Ribonucleoside diphosphate  (cytosol)
   Genes: CP102272_1_428 and CP102272_1_429
   KEGG R04294; MetaNetX MNXR108790

19. 2'-Deoxyguanosine 5'-diphosphate:oxidized-thioredoxin 2'-oxidoreductase, EC 1.17.4.1
   GDP + trdrd → H2O + dGDP + trdox  (cytosol)
   Genes: CP102272_1_428 and CP102272_1_429
   KEGG R02019; MetaNetX MNXR104062

20. 2'-Deoxyuridine 5'-diphosphate:oxidized-thioredoxin 2'-oxidoreductase, EC 1.17.4.1
   UDP + trdrd → H2O + dUDP + trdox  (cytosol)
   Genes: CP102272_1_428 and CP102272_1_429
   KEGG R02018; MetaNetX MNXR104066

21. 2'-Deoxycytidine diphosphate:oxidized-thioredoxin 2'-oxidoreductase, EC 1.17.4.1
   CDP + trdrd → H2O + dCDP + trdox  (cytosol)
   Genes: CP102272_1_428 and CP102272_1_429
   KEGG R02024; MetaNetX MNXR104064

Genes: CP102272_1_4751, CP102272_1_428, CP102272_1_429, CP102272_1_4222

Subsystem: adenosine deoxyribonucleotides de novo biosynthesis II